Path2Models BMID000000141878: Sesquiterpenoid and triterpenoid biosynthesis
Organism: Vibrio cholerae serotype O1 (strain ATCC 39541 / Ogawa 395 / O395)
1 reaction.
The model assigns no subsystems; reactions are grouped by the KEGG pathway of their KEGG reaction, so a group may be only a fragment of its pathway. Arrows are two-way because the pipeline did not curate directions.

reaction | equation | compartment | EC | gene rule | PMID
MNXR7098_i: 2-trans,6-trans-farnesol:NADP+ 1-oxidoreductase | H(+) + (2E,6E)-farnesal + NADPH ⇌ (2E,6E)-farnesol + NADP(+) | intracellular | 1.1.1.216 | - | -